Phosphatidylcholine Biosynthesis PC(22:5(4Z,7Z,10Z,13Z,16Z)/18:2(9Z,12Z)) (SMP0014919, PW015790)

Organism: Homo sapiens
Category: Metabolite Pathway / Metabolic

Description:
Phosphatidylcholines (PC) are a class of phospholipids that incorporate a phosphocholine headgroup into a diacylglycerol backbone. They are the most abundant phospholipid in eukaryotic cell membranes and has both structural and signalling roles. In eukaryotes, there exist two phosphatidylcholine biosynthesis pathways: the Kennedy pathway and the methylation pathway. The Kennedy pathway begins with the direct phosphorylation of free choline into phosphocholine followed by conversion into CDP-choline and subsequently phosphatidylcholine. It is the major synthesis route in animals. The methylation pathway involves the 3 successive methylations of phosphatidylethanolamine to form phosphatidylcholine. The first reaction of the Kennedy pathway involves the cytosol-localized enzyme choline/ethanolamine kinase catalyzing the conversion of choline into phosphocholine. Second, choline-phosphate cytidylyltransferase, localized to the endoplasmic reticulum membrane, catalyzes the conversion of phosphocholine to CDP-choline. Last, choline/ethanolaminephosphotransferase catalyzes phosphatidylcholine biosynthesis from CDP-choline. It requires either magnesium or manganese ions as cofactors. A parallel Kennedy pathway forms phosphatidylethanolamine from ethanolamine - the only difference being a different enzyme, ethanolamine-phosphate cytidylyltransferase, catalyzing the second step. Phosphatidylethanolamine is also synthesized from phosphatidylserine in the mitochondrial membrane by phosphatidylserine decarboxylase. Phosphatidylethanolamine funnels into the methylation pathway in which phosphatidylethanolamine N-methyltransferase (PEMT) then catalyzes three sequential N-methylation steps to convert phosphatidylethanolamine to phosphatidylcholine. PEMT uses S-adenosyl-L-methionine as a methyl donor.

Proteins:
Phosphatidylethanolamine N-methyltransferase (PEMT, Q9UBM1); Phosphatidylserine decarboxylase proenzyme (PISD, Q9UG56); Ethanolamine-phosphate cytidylyltransferase (PCYT2, Q99447); Choline/ethanolaminephosphotransferase 1 (CEPT1, Q9Y6K0); Choline kinase alpha (CHKA, P35790); Choline-phosphate cytidylyltransferase A (PCYT1A, P49585)

Metabolites:
Adenosine diphosphate; Adenosine triphosphate; CDP-Choline; CDP-Ethanolamine; Carbon dioxide; Choline; Cytidine monophosphate; Cytidine triphosphate; DG(22:5(4Z,7Z,10Z,13Z,16Z)/18:2(9Z,12Z)/0:0); Ethanolamine; Hydrogen Ion; O-Phosphoethanolamine; PC(22:5(4Z,7Z,10Z,13Z,16Z)/18:2(9Z,12Z)); PE(22:5(4Z,7Z,10Z,13Z,16Z)/18:2(9Z,12Z)); PE-NMe(22:5(4Z,7Z,10Z,13Z,16Z)/18:2(9Z,12Z)); PE-NMe2(22:5(4Z,7Z,10Z,13Z,16Z)/18:2(9Z,12Z)); PS(22:5(4Z,7Z,10Z,13Z,16Z)/18:2(9Z,12Z)); Phosphorylcholine; Pyrophosphate; S-Adenosylhomocysteine; S-Adenosylmethionine

Reactions and transport:
1. PS(22:5(4Z,7Z,10Z,13Z,16Z)/18:2(9Z,12Z)) => Carbon dioxide + PE(22:5(4Z,7Z,10Z,13Z,16Z)/18:2(9Z,12Z)); enzyme: Phosphatidylserine decarboxylase proenzyme (PISD)
2. PE(22:5(4Z,7Z,10Z,13Z,16Z)/18:2(9Z,12Z)) + S-Adenosylmethionine => S-Adenosylhomocysteine + PE-NMe(22:5(4Z,7Z,10Z,13Z,16Z)/18:2(9Z,12Z)); enzyme: Phosphatidylethanolamine N-methyltransferase (PEMT)
3. PE-NMe(22:5(4Z,7Z,10Z,13Z,16Z)/18:2(9Z,12Z)) + S-Adenosylmethionine => S-Adenosylhomocysteine + PE-NMe2(22:5(4Z,7Z,10Z,13Z,16Z)/18:2(9Z,12Z)); enzyme: Phosphatidylethanolamine N-methyltransferase (PEMT); EC 2.1.1.71
4. PE-NMe2(22:5(4Z,7Z,10Z,13Z,16Z)/18:2(9Z,12Z)) + S-Adenosylmethionine => S-Adenosylhomocysteine + PC(22:5(4Z,7Z,10Z,13Z,16Z)/18:2(9Z,12Z)); enzyme: Phosphatidylethanolamine N-methyltransferase (PEMT); EC 2.1.1.71
5. Ethanolamine + Adenosine triphosphate => Adenosine diphosphate + Hydrogen Ion + O-Phosphoethanolamine; enzyme: Choline kinase alpha (CHKA); EC 2.7.1.82
6. Cytidine triphosphate + O-Phosphoethanolamine => CDP-Ethanolamine + Pyrophosphate; enzyme: Ethanolamine-phosphate cytidylyltransferase (PCYT2); EC 2.7.7.14
7. CDP-Ethanolamine + DG(22:5(4Z,7Z,10Z,13Z,16Z)/18:2(9Z,12Z)/0:0) => Cytidine monophosphate + PE(22:5(4Z,7Z,10Z,13Z,16Z)/18:2(9Z,12Z)); enzyme: Choline/ethanolaminephosphotransferase 1 (CEPT1)
8. Choline + Adenosine triphosphate => Adenosine diphosphate + Phosphorylcholine; enzyme: Choline kinase alpha (CHKA)
9. Cytidine triphosphate + Phosphorylcholine => CDP-Choline + Pyrophosphate; enzyme: Choline-phosphate cytidylyltransferase A (PCYT1A); EC 2.7.7.15
10. DG(22:5(4Z,7Z,10Z,13Z,16Z)/18:2(9Z,12Z)/0:0) + CDP-Choline => Cytidine monophosphate + Hydrogen Ion + PC(22:5(4Z,7Z,10Z,13Z,16Z)/18:2(9Z,12Z)); enzyme: Choline/ethanolaminephosphotransferase 1 (CEPT1)

References:
PMID 19915674, PMID 22791820, PMID 10893425, PMID 24387990, PMID 24387991, PMID 7918629, PMID 9083101, PMID 14702039